Nucleotide metabolism - Burkholderia pseudomallei NAU35A-3
KEGG pathway bpsa01232
Organism: Burkholderia pseudomallei NAU35A-3 (Prokaryotes > Bacteria > Betaproteobacteria > Burkholderia)
Genes are placed on KEGG's reference pathway by orthology. The organism may not use every step.
Class: Pathway map

Deoxyribonucleotide biosynthesis, ADP/GDP/CDP/UDP => dATP/dGTP/dCTP/dUTP (module M00053, complete in this genome):
1) ADP => dADP. dADP + Thioredoxin disulfide + H2O <=> Thioredoxin + ADP (R02017, EC 1.17.4.1). Catalysed by ribonucleoside-diphosphate reductase alpha chain: BBU_2565, BBU_3707, BBU_5567; ribonucleoside-diphosphate reductase beta chain: BBU_2566.
2) dADP <=> dATP. ATP + dADP <=> ADP + dATP (R01137, EC 2.7.4.6). Catalysed by nucleoside-diphosphate kinase: BBU_206.
3) New starting compound: GDP => dGDP. dGDP + Thioredoxin disulfide + H2O <=> GDP + Thioredoxin (R02019, EC 1.17.4.1). Catalysed by ribonucleoside-diphosphate reductase alpha chain: BBU_2565, BBU_3707, BBU_5567; ribonucleoside-diphosphate reductase beta chain: BBU_2566.
4) dGDP <=> dGTP. ATP + dGDP <=> ADP + dGTP (R01857, EC 2.7.4.6). Catalysed by nucleoside-diphosphate kinase: BBU_206.
5) New starting compound: CDP => dCDP. dCDP + Thioredoxin disulfide + H2O <=> Thioredoxin + CDP (R02024, EC 1.17.4.1). Catalysed by ribonucleoside-diphosphate reductase alpha chain: BBU_2565, BBU_3707, BBU_5567; ribonucleoside-diphosphate reductase beta chain: BBU_2566.
6) dCDP <=> dCTP. ATP + dCDP <=> ADP + dCTP (R02326, EC 2.7.4.6). Catalysed by nucleoside-diphosphate kinase: BBU_206.
7) New starting compound: UDP <=> dUDP. dUDP + Thioredoxin disulfide + H2O <=> Thioredoxin + UDP (R02018, EC 1.17.4.1). Catalysed by ribonucleoside-diphosphate reductase alpha chain: BBU_2565, BBU_3707, BBU_5567; ribonucleoside-diphosphate reductase beta chain: BBU_2566.
8) dUDP <=> dUTP. ATP + dUDP <=> ADP + dUTP (R02331, EC 2.7.4.6). Catalysed by nucleoside-diphosphate kinase: BBU_206.

Pyrimidine deoxyribonucleotide biosynthesis, UDP => dTTP (module M00938, complete in this genome):
1) UDP <=> dUDP. Reaction R02018 (BBU_2565, BBU_3707, BBU_5567, BBU_2566), as in step 7 of module M00053.
2) dUDP <=> dUTP. Reaction R02331 (BBU_206), as in step 8 of module M00053.
3) dUTP => dUMP. dUTP + H2O <=> dUMP + Diphosphate (R02100, EC 3.6.1.23). Catalysed by dUTP diphosphatase: dut (BBU_1275).
4) dUMP => dTMP. dUMP + 5,10-Methylenetetrahydrofolate <=> Dihydrofolate + dTMP (R02101, EC 2.1.1.45). Catalysed by thymidylate synthase: thyA (BBU_3083), BBU_4956.
5) dTMP => dTDP. ATP + dTMP <=> ADP + dTDP (R02094, EC 2.7.4.9). Catalysed by dTMP kinase: tmk (BBU_131).
6) dTDP <=> dTTP. ATP + dTDP <=> ADP + dTTP (R02093, EC 2.7.4.6). Catalysed by nucleoside-diphosphate kinase: BBU_206.

Guanine ribonucleotide biosynthesis, IMP => GDP,GTP (module M00050, complete in this genome):
1) IMP => Xanthosine 5'-phosphate. IMP + NAD+ + H2O <=> Xanthosine 5'-phosphate + NADH + H+ (R01130, EC 1.1.1.205). Catalysed by IMP dehydrogenase: guaB (BBU_32).
2) Xanthosine 5'-phosphate => GMP. ATP + Xanthosine 5'-phosphate + Ammonia <=> AMP + Diphosphate + GMP (R01230, EC 6.3.5.2). Catalysed by GMP synthase (glutamine-hydrolysing): BBU_2104, guaA (BBU_34). Alternatively: ATP + Xanthosine 5'-phosphate + L-Glutamine + H2O <=> AMP + Diphosphate + GMP + L-Glutamate (R01231, EC 6.3.5.2). Catalysed by GMP synthase (glutamine-hydrolysing): BBU_2104, guaA.
3) GMP <=> GDP. ATP + GMP <=> ADP + GDP (R00332, EC 2.7.4.8). Catalysed by guanylate kinase: gmk (BBU_2987).
4) GDP <=> GTP. ATP + GDP <=> ADP + GTP (R00330, EC 2.7.4.6). Catalysed by nucleoside-diphosphate kinase: BBU_206.

Pyrimidine ribonucleotide biosynthesis, UMP => UDP/UTP,CDP/CTP (module M00052, complete in this genome):
1) UMP <=> UDP. ATP + UMP <=> ADP + UDP (R00158, EC 2.7.4.22). Catalysed by uridylate kinase: pyrH (BBU_4).
2) UDP <=> UTP. ATP + UDP <=> ADP + UTP (R00156, EC 2.7.4.6). Catalysed by nucleoside-diphosphate kinase: BBU_206.
3) UTP => CTP. ATP + UTP + Ammonia <=> ADP + Orthophosphate + CTP (R00571, EC 6.3.4.2). Catalysed by CTP synthase: pyrG (BBU_3291). Alternatively: ATP + UTP + L-Glutamine + H2O <=> ADP + Orthophosphate + CTP + L-Glutamate (R00573, EC 6.3.4.2). Catalysed by CTP synthase: pyrG.
4) CTP <=> CDP. ATP + CDP <=> ADP + CTP (R00570, EC 2.7.4.6). Catalysed by nucleoside-diphosphate kinase: BBU_206.

Adenine ribonucleotide degradation, AMP => Urate (module M00958, complete in this genome):
1) AMP => IMP. Reaction R00181. No gene is listed for this step.
2) IMP => Inosine. IMP + H2O <=> Inosine + Orthophosphate (R01126, EC 3.1.3.5). Catalysed by 5'/3'-nucleotidase: surE (BBU_198).
3) From the substrate of step 1: AMP => Adenosine. AMP + H2O <=> Adenosine + Orthophosphate (R00183, EC 3.1.3.5). Catalysed by 5'/3'-nucleotidase: surE.
4) Adenosine => Inosine. Adenosine + H2O <=> Inosine + Ammonia (R01560, EC 3.5.4.4). Catalysed by purine-nucleoside/S-methyl-5'-thioadenosine phosphorylase / adenosine deaminase: BBU_229.
5) Inosine <=> Hypoxanthine. Inosine + Orthophosphate <=> Hypoxanthine + alpha-D-Ribose 1-phosphate (R01863, EC 2.4.2.1). Catalysed by purine-nucleoside/S-methyl-5'-thioadenosine phosphorylase / adenosine deaminase: BBU_229.
6) Hypoxanthine => Xanthine. Hypoxanthine + NAD+ + H2O <=> Xanthine + NADH + H+ (R01768, EC 1.17.1.4). Catalysed by xanthine dehydrogenase small subunit: xdhA (BBU_2836); xanthine dehydrogenase large subunit: xdhB (BBU_2837).
7) Xanthine => Urate. Xanthine + NAD+ + H2O <=> Urate + NADH + H+ (R02103, EC 1.17.1.4). Catalysed by xanthine dehydrogenase small subunit: xdhA; xanthine dehydrogenase large subunit: xdhB.

Adenine ribonucleotide biosynthesis, IMP => ADP,ATP (module M00049, complete in this genome):
1) IMP => N6-(1,2-Dicarboxyethyl)-AMP. GTP + IMP + L-Aspartate <=> GDP + Orthophosphate + N6-(1,2-Dicarboxyethyl)-AMP (R01135, EC 6.3.4.4). Catalysed by adenylosuccinate synthase: purA (BBU_220).
2) N6-(1,2-Dicarboxyethyl)-AMP => AMP. N6-(1,2-Dicarboxyethyl)-AMP <=> Fumarate + AMP (R01083, EC 4.3.2.2). Catalysed by adenylosuccinate lyase: purB (BBU_2631).
3) AMP <=> ADP. ATP + AMP <=> 2 ADP (R00127, EC 2.7.4.3). Catalysed by adenylate kinase: adk (BBU_1305).
4) ADP <=> ATP. ATP + NDP <=> ADP + Nucleoside triphosphate (R00331, EC 2.7.4.6). Catalysed by nucleoside-diphosphate kinase: BBU_206.

Guanine ribonucleotide degradation, GMP => Urate (module M00959, complete in this genome):
1) GMP => Guanosine. GMP + H2O <=> Guanosine + Orthophosphate (R01227, EC 3.1.3.5). Catalysed by 5'/3'-nucleotidase: surE.
2) Guanosine <=> Guanine. Guanosine + Orthophosphate <=> Guanine + alpha-D-Ribose 1-phosphate (R02147, EC 2.4.2.1). Catalysed by purine-nucleoside/S-methyl-5'-thioadenosine phosphorylase / adenosine deaminase: BBU_229.
3) Guanine => Xanthine. Guanine + H2O <=> Xanthine + Ammonia (R01676, EC 3.5.4.3). Catalysed by guanine deaminase: guaD (BBU_3013).
4) Xanthine => Urate. Reaction R02103 (xdhA, xdhB), as in step 7 of module M00958.

Further reactions:
  AMP => Adenine. AMP + H2O <=> Adenine + D-Ribose 5-phosphate (R00182, EC 3.2.2.4). Catalysed by AMP nucleosidase: amn (BBU_4238).
  Adenine <=> AMP. AMP + Diphosphate <=> Adenine + 5-Phospho-alpha-D-ribose 1-diphosphate (R00190, EC 2.4.2.7). Catalysed by adenine phosphoribosyltransferase: apt (BBU_1579).
  Adenine => Hypoxanthine. Adenine + H2O <=> Hypoxanthine + Ammonia (R01244, EC 3.5.4.2). Catalysed by adenine deaminase: add (BBU_3015).
  Hypoxanthine => IMP. IMP + Diphosphate <=> Hypoxanthine + 5-Phospho-alpha-D-ribose 1-diphosphate (R01132, EC 2.4.2.8). Catalysed by hypoxanthine phosphoribosyltransferase: BBU_2560.
  dGTP => Deoxyguanosine. dGTP + H2O <=> Deoxyguanosine + Triphosphate (R01856, EC 3.1.5.1). Catalysed by dGTPase: dgt (BBU_2381).
  dGMP => Deoxyguanosine. dGMP + H2O <=> Deoxyguanosine + Orthophosphate (R01968, EC 3.1.3.5). Catalysed by 5'/3'-nucleotidase: surE.
  Guanine => GMP. GMP + Diphosphate <=> Guanine + 5-Phospho-alpha-D-ribose 1-diphosphate (R01229, EC 2.4.2.8). Catalysed by hypoxanthine phosphoribosyltransferase: BBU_2560.
  dGMP <=> dGDP. ATP + dGMP <=> ADP + dGDP (R02090, EC 2.7.4.8). Catalysed by guanylate kinase: gmk.
  Cytosine => Uracil. Cytosine + H2O <=> Uracil + Ammonia (R00974, EC 3.5.4.1). Catalysed by cytosine/creatinine deaminase: BBU_5280.
  Uracil => UMP. UMP + Diphosphate <=> Uracil + 5-Phospho-alpha-D-ribose 1-diphosphate (R00966, EC 2.4.2.9). Catalysed by uracil phosphoribosyltransferase: upp (BBU_1040); pyrimidine operon attenuation protein / uracil phosphoribosyltransferase: BBU_2873.
  UMP => Uridine. UMP + H2O <=> Uridine + Orthophosphate (R00963, EC 3.1.3.5). Catalysed by 5'/3'-nucleotidase: surE.
  CMP => Cytidine. CMP + H2O <=> Cytidine + Orthophosphate (R00511, EC 3.1.3.5). Catalysed by 5'/3'-nucleotidase: surE.
  CMP <=> CDP. ATP + CMP <=> ADP + CDP (R00512, EC 2.7.4.25). Catalysed by CMP/dCMP kinase: cmk (BBU_3038).
  Cytidine => Uridine. Cytidine + H2O <=> Uridine + Ammonia (R01878, EC 3.5.4.5). Catalysed by cytidine deaminase: cdd (BBU_4049).
  dUMP => dUDP. ATP + dUMP <=> ADP + dUDP (R02098, EC 2.7.4.9). Catalysed by dTMP kinase: tmk.
  dUMP => Deoxyuridine. dUMP + H2O <=> Deoxyuridine + Orthophosphate (R02102, EC 3.1.3.5). Catalysed by 5'/3'-nucleotidase: surE.
  dCMP => Deoxycytidine. dCMP + H2O <=> Deoxycytidine + Orthophosphate (R01664, EC 3.1.3.5). Catalysed by 5'/3'-nucleotidase: surE.
  dCMP <=> dCDP. ATP + dCMP <=> ADP + dCDP (R01665, EC 2.7.4.25). Catalysed by CMP/dCMP kinase: cmk.
  Deoxycytidine => Deoxyuridine. Deoxycytidine + H2O <=> Deoxyuridine + Ammonia (R02485, EC 3.5.4.5). Catalysed by cytidine deaminase: cdd.
  dCTP => dUTP. dCTP + H2O <=> dUTP + Ammonia (R02325, EC 3.5.4.13). Catalysed by dCTP deaminase: dcd (BBU_1177).
  dTMP => Thymidine. dTMP + H2O <=> Thymidine + Orthophosphate (R01569, EC 3.1.3.5). Catalysed by 5'/3'-nucleotidase: surE.
  Thymidine <=> Thymine. Thymidine + Orthophosphate <=> Thymine + 2-Deoxy-D-ribose 1-phosphate (R01570, EC 2.4.2.4). Catalysed by thymidine phosphorylase: deoA (BBU_4048).
  dTTP => dTMP. dTTP + H2O <=> dTMP + Diphosphate (R11323, EC 3.6.1.-). Catalysed by nucleoside triphosphate pyrophosphatase: maf (BBU_1047).
  Adenosine <=> AMP. ATP + Adenosine <=> ADP + AMP (R00185, EC 2.7.1.20). Catalysed by adenosine kinase: BBU_2570.
  Adenosine <=> Adenine. Adenosine + Orthophosphate <=> Adenine + alpha-D-Ribose 1-phosphate (R01561, EC 2.4.2.1). Catalysed by purine-nucleoside/S-methyl-5'-thioadenosine phosphorylase / adenosine deaminase: BBU_229.
  Xanthine => Xanthosine 5'-phosphate. Xanthosine 5'-phosphate + Diphosphate <=> Xanthine + 5-Phospho-alpha-D-ribose 1-diphosphate (R02142, EC 2.4.2.8). Catalysed by hypoxanthine phosphoribosyltransferase: BBU_2560.
  Xanthosine 5'-phosphate => Xanthosine. Xanthosine 5'-phosphate + H2O <=> Xanthosine + Orthophosphate (R02719, EC 3.1.3.5). Catalysed by 5'/3'-nucleotidase: surE.
  ATP => dATP. ATP + Formate <=> dATP + CO2 + H2O (R11634, EC 1.1.98.6). Catalysed by ribonucleoside-triphosphate reductase (formate): nrdD (BBU_3205).
  GTP => dGTP. GTP + Formate <=> dGTP + CO2 + H2O (R11633, EC 1.1.98.6). Catalysed by ribonucleoside-triphosphate reductase (formate): nrdD.
  UTP => UMP. UTP + H2O <=> UMP + Diphosphate (R00662, EC 3.6.1.-). Catalysed by nucleoside triphosphate pyrophosphatase: maf.
  UTP => dUTP. UTP + Formate <=> dUTP + CO2 + H2O (R11635, EC 1.1.98.6). Catalysed by ribonucleoside-triphosphate reductase (formate): nrdD.
  CTP => CMP. CTP + H2O <=> CMP + Diphosphate (R00515, EC 3.6.1.-). Catalysed by nucleoside triphosphate pyrophosphatase: maf.
  CTP => dCTP. CTP + Formate <=> dCTP + CO2 + H2O (R11636, EC 1.1.98.6). Catalysed by ribonucleoside-triphosphate reductase (formate): nrdD.
  XTP => Xanthosine 5'-phosphate. XTP + H2O <=> Xanthosine 5'-phosphate + Diphosphate (R02720, EC 3.6.1.66). Catalysed by XTP/dITP diphosphohydrolase: rdgB (BBU_2984).
  dIDP <=> dITP. ATP + dIDP <=> ADP + dITP (R03530, EC 2.7.4.6). Catalysed by nucleoside-diphosphate kinase: BBU_206.
  dITP => 2'-Deoxyinosine 5'-phosphate. dITP + H2O <=> 2'-Deoxyinosine 5'-phosphate + Diphosphate (R03531, EC 3.6.1.66). Catalysed by XTP/dITP diphosphohydrolase: rdgB.
  2'-Deoxyinosine 5'-phosphate => Deoxyinosine. 2'-Deoxyinosine 5'-phosphate + H2O <=> Deoxyinosine + Orthophosphate (R12958, EC 3.1.3.5). Catalysed by 5'/3'-nucleotidase: surE.
  IDP <=> ITP. ATP + IDP <=> ADP + ITP (R00722, EC 2.7.4.6). Catalysed by nucleoside-diphosphate kinase: BBU_206.
  dAMP <=> dADP. ATP + dAMP <=> ADP + dADP (R01547, EC 2.7.4.3). Catalysed by adenylate kinase: adk.
  dAMP => Deoxyadenosine. dAMP + H2O <=> Deoxyadenosine + Orthophosphate (R02088, EC 3.1.3.5). Catalysed by 5'/3'-nucleotidase: surE.

Modules complete in this genome:
  Adenine ribonucleotide biosynthesis, IMP => ADP,ATP (M00049)
  Guanine ribonucleotide biosynthesis, IMP => GDP,GTP (M00050)
  Pyrimidine ribonucleotide biosynthesis, UMP => UDP/UTP,CDP/CTP (M00052)
  Deoxyribonucleotide biosynthesis, ADP/GDP/CDP/UDP => dATP/dGTP/dCTP/dUTP (M00053)
  Pyrimidine deoxyribonucleotide biosynthesis, UDP => dTTP (M00938)
  Guanine ribonucleotide degradation, GMP => Urate (M00959)
  Adenine ribonucleotide degradation, AMP => Urate (M00958)
